A KEGG organism pathway
Organism: Paenibacillus pabuli (Prokaryotes > Bacteria > Bacilli > Paenibacillus)
The steps and any description are KEGG's general ones. This genome's genes are matched to them by orthology.

Reaction sequence 1
Step 1: ADP => dADP. dADP + Thioredoxin disulfide + H2O <=> Thioredoxin + ADP (R02017, EC 1.17.4.1). Catalysed by ribonucleoside-diphosphate reductase alpha chain: KET34_02820, nrdE (KET34_20680); ribonucleoside-diphosphate reductase beta chain: KET34_02815, nrdF (KET34_20685).
Step 2: dADP <=> dATP. ATP + dADP <=> ADP + dATP (R01137, EC 2.7.4.6). Catalysed by nucleoside-diphosphate kinase: ndk (KET34_22155).
Step 3: New starting compound: GDP => dGDP. dGDP + Thioredoxin disulfide + H2O <=> GDP + Thioredoxin (R02019, EC 1.17.4.1). Catalysed by ribonucleoside-diphosphate reductase alpha chain: KET34_02820, nrdE; ribonucleoside-diphosphate reductase beta chain: KET34_02815, nrdF.
Step 4: dGDP <=> dGTP. ATP + dGDP <=> ADP + dGTP (R01857, EC 2.7.4.6). Catalysed by nucleoside-diphosphate kinase: ndk.
Step 5: New starting compound: CDP => dCDP. dCDP + Thioredoxin disulfide + H2O <=> Thioredoxin + CDP (R02024, EC 1.17.4.1). Catalysed by ribonucleoside-diphosphate reductase alpha chain: KET34_02820, nrdE; ribonucleoside-diphosphate reductase beta chain: KET34_02815, nrdF.
Step 6: dCDP <=> dCTP. ATP + dCDP <=> ADP + dCTP (R02326, EC 2.7.4.6). Catalysed by nucleoside-diphosphate kinase: ndk.
Step 7: New starting compound: UDP <=> dUDP. dUDP + Thioredoxin disulfide + H2O <=> Thioredoxin + UDP (R02018, EC 1.17.4.1). Catalysed by ribonucleoside-diphosphate reductase alpha chain: KET34_02820, nrdE; ribonucleoside-diphosphate reductase beta chain: KET34_02815, nrdF.
Step 8: dUDP <=> dUTP. ATP + dUDP <=> ADP + dUTP (R02331, EC 2.7.4.6). Catalysed by nucleoside-diphosphate kinase: ndk.

Reaction sequence 2
Step 1: UDP <=> dUDP. Reaction R02018 (KET34_02820, nrdE, KET34_02815, nrdF), as in step 7 of reaction sequence 1.
Step 2: dUDP <=> dUTP. Reaction R02331 (ndk), as in step 8 of reaction sequence 1.
Step 3: dUTP => dUMP. dUTP + H2O <=> dUMP + Diphosphate (R02100, EC 3.6.1.23). Catalysed by dUTP diphosphatase: dut (KET34_12890).
Step 4: dUMP => dTMP. dUMP + 5,10-Methylenetetrahydrofolate <=> Dihydrofolate + dTMP (R02101, EC 2.1.1.45). Catalysed by thymidylate synthase: thyA (KET34_20900).
Step 5: dTMP => dTDP. ATP + dTMP <=> ADP + dTDP (R02094, EC 2.7.4.9). Catalysed by dTMP kinase: KET34_00095.
Step 6: dTDP <=> dTTP. ATP + dTDP <=> ADP + dTTP (R02093, EC 2.7.4.6). Catalysed by nucleoside-diphosphate kinase: ndk.

Reaction sequence 3
Step 1: IMP => Xanthosine 5'-phosphate. IMP + NAD+ + H2O <=> Xanthosine 5'-phosphate + NADH + H+ (R01130, EC 1.1.1.205). Catalysed by IMP dehydrogenase: guaB (KET34_00420).
Step 2: Xanthosine 5'-phosphate => GMP. ATP + Xanthosine 5'-phosphate + Ammonia <=> AMP + Diphosphate + GMP (R01230, EC 6.3.5.2). Catalysed by GMP synthase (glutamine-hydrolysing): guaA (KET34_03815). Alternatively: ATP + Xanthosine 5'-phosphate + L-Glutamine + H2O <=> AMP + Diphosphate + GMP + L-Glutamate (R01231, EC 6.3.5.2). Catalysed by GMP synthase (glutamine-hydrolysing): guaA.
Step 3: GMP <=> GDP. ATP + GMP <=> ADP + GDP (R00332, EC 2.7.4.8). Catalysed by guanylate kinase: gmk (KET34_23500).
Step 4: GDP <=> GTP. ATP + GDP <=> ADP + GTP (R00330, EC 2.7.4.6). Catalysed by nucleoside-diphosphate kinase: ndk.

Reaction sequence 4
Step 1: UMP <=> UDP. ATP + UMP <=> ADP + UDP (R00158, EC 2.7.4.22). Catalysed by uridylate kinase: KET34_12785.
Step 2: UDP <=> UTP. ATP + UDP <=> ADP + UTP (R00156, EC 2.7.4.6). Catalysed by nucleoside-diphosphate kinase: ndk.
Step 3: UTP => CTP. ATP + UTP + Ammonia <=> ADP + Orthophosphate + CTP (R00571, EC 6.3.4.2). Catalysed by CTP synthase: KET34_00590. Alternatively: ATP + UTP + L-Glutamine + H2O <=> ADP + Orthophosphate + CTP + L-Glutamate (R00573, EC 6.3.4.2). Catalysed by CTP synthase: KET34_00590.
Step 4: CTP <=> CDP. ATP + CDP <=> ADP + CTP (R00570, EC 2.7.4.6). Catalysed by nucleoside-diphosphate kinase: ndk.

Reaction sequence 5
Step 1: IMP => N6-(1,2-Dicarboxyethyl)-AMP. GTP + IMP + L-Aspartate <=> GDP + Orthophosphate + N6-(1,2-Dicarboxyethyl)-AMP (R01135, EC 6.3.4.4). Catalysed by adenylosuccinate synthase: KET34_34075.
Step 2: N6-(1,2-Dicarboxyethyl)-AMP => AMP. N6-(1,2-Dicarboxyethyl)-AMP <=> Fumarate + AMP (R01083, EC 4.3.2.2). Catalysed by adenylosuccinate lyase: purB (KET34_03890).
Step 3: AMP <=> ADP. ATP + AMP <=> 2 ADP (R00127, EC 2.7.4.3). Catalysed by adenylate kinase: KET34_30570.
Step 4: ADP <=> ATP. ATP + NDP <=> ADP + Nucleoside triphosphate (R00331, EC 2.7.4.6). Catalysed by nucleoside-diphosphate kinase: ndk.

Reaction sequence 6 (genes listed for only part of it)
Step 1: AMP => IMP. Reaction R00181. No gene is listed for this step.
Step 2: IMP => Inosine. IMP + H2O <=> Inosine + Orthophosphate (R01126, EC 3.1.3.5). Catalysed by 5'-nucleotidase: KET34_33880; 5'-nucleotidase / UDP-sugar diphosphatase: KET34_06730.
Step 3: From the substrate of step 1: AMP => Adenosine. AMP + H2O <=> Adenosine + Orthophosphate (R00183, EC 3.1.3.5). Catalysed by 5'-nucleotidase: KET34_33880; 5'-nucleotidase / UDP-sugar diphosphatase: KET34_06730.
Step 4: Adenosine => Inosine. Adenosine + H2O <=> Inosine + Ammonia (R01560, EC 3.5.4.4). Catalysed by purine-nucleoside/S-methyl-5'-thioadenosine phosphorylase / adenosine deaminase: pgeF (KET34_24120).
Step 5: Inosine <=> Hypoxanthine. Inosine + Orthophosphate <=> Hypoxanthine + alpha-D-Ribose 1-phosphate (R01863, EC 2.4.2.1). Catalysed by purine-nucleoside phosphorylase: KET34_22700, KET34_26760; purine-nucleoside phosphorylase: deoD (KET34_17130); purine-nucleoside/S-methyl-5'-thioadenosine phosphorylase / adenosine deaminase: pgeF; purine/pyrimidine-nucleoside phosphorylase: KET34_07690.
Step 6: Hypoxanthine => Xanthine. Hypoxanthine + NAD+ + H2O <=> Xanthine + NADH + H+ (R01768, EC 1.17.1.4). Catalysed by xanthine dehydrogenase molybdenum-binding subunit: KET34_16950, pucD (KET34_16955), KET34_16960.
Step 7: Xanthine => Urate. Xanthine + NAD+ + H2O <=> Urate + NADH + H+ (R02103, EC 1.17.1.4). Catalysed by xanthine dehydrogenase molybdenum-binding subunit: KET34_16950, pucD, KET34_16960.

Reaction sequence 7 (genes listed for only part of it)
Step 1: GMP => Guanosine. GMP + H2O <=> Guanosine + Orthophosphate (R01227, EC 3.1.3.5). Catalysed by 5'-nucleotidase: KET34_33880; 5'-nucleotidase / UDP-sugar diphosphatase: KET34_06730.
Step 2: Guanosine <=> Guanine. Guanosine + Orthophosphate <=> Guanine + alpha-D-Ribose 1-phosphate (R02147, EC 2.4.2.1). Catalysed by purine-nucleoside phosphorylase: KET34_22700, KET34_26760; purine-nucleoside phosphorylase: deoD; purine-nucleoside/S-methyl-5'-thioadenosine phosphorylase / adenosine deaminase: pgeF; purine/pyrimidine-nucleoside phosphorylase: KET34_07690.
Step 3: Guanine => Xanthine. Reaction R01676. No gene is listed for this step.
Step 4: Xanthine => Urate. Reaction R02103 (KET34_16950, pucD, KET34_16960), as in step 7 of reaction sequence 6.

Further reactions
Adenine <=> AMP. AMP + Diphosphate <=> Adenine + 5-Phospho-alpha-D-ribose 1-diphosphate (R00190, EC 2.4.2.7). Catalysed by adenine phosphoribosyltransferase: KET34_27475.
Adenine => Hypoxanthine. Adenine + H2O <=> Hypoxanthine + Ammonia (R01244, EC 3.5.4.2). Catalysed by adenine deaminase: KET34_12070, KET34_29760, KET34_32135.
Hypoxanthine => IMP. IMP + Diphosphate <=> Hypoxanthine + 5-Phospho-alpha-D-ribose 1-diphosphate (R01132, EC 2.4.2.8). Catalysed by hypoxanthine phosphoribosyltransferase: hpt (KET34_00295).
dGTP => Deoxyguanosine. dGTP + H2O <=> Deoxyguanosine + Triphosphate (R01856, EC 3.1.5.1). Catalysed by dGTPase: dgt (KET34_06915).
Deoxyguanosine => dGMP. ATP + Deoxyguanosine <=> ADP + dGMP (R01967, EC 2.7.1.113). Catalysed by deoxyguanosine kinase: KET34_04645.
dGMP => Deoxyguanosine. dGMP + H2O <=> Deoxyguanosine + Orthophosphate (R01968, EC 3.1.3.5). Catalysed by 5'-nucleotidase: KET34_33880; 5'-nucleotidase / UDP-sugar diphosphatase: KET34_06730.
Deoxyguanosine <=> Guanine. Deoxyguanosine + Orthophosphate <=> Guanine + 2-Deoxy-D-ribose 1-phosphate (R01969, EC 2.4.2.1). Catalysed by purine-nucleoside phosphorylase: KET34_22700, KET34_26760; purine-nucleoside phosphorylase: deoD.
Guanine => GMP. GMP + Diphosphate <=> Guanine + 5-Phospho-alpha-D-ribose 1-diphosphate (R01229, EC 2.4.2.22, 2.4.2.8). Catalysed by hypoxanthine phosphoribosyltransferase: hpt; xanthine phosphoribosyltransferase: KET34_03060, KET34_11710.
dGMP <=> dGDP. ATP + dGMP <=> ADP + dGDP (R02090, EC 2.7.4.8). Catalysed by guanylate kinase: gmk.
Cytosine => Uracil. Cytosine + H2O <=> Uracil + Ammonia (R00974, EC 3.5.4.1). Catalysed by cytosine/creatinine deaminase: KET34_17925, KET34_20090.
Uracil => UMP. UMP + Diphosphate <=> Uracil + 5-Phospho-alpha-D-ribose 1-diphosphate (R00966, EC 2.4.2.9). Catalysed by uracil phosphoribosyltransferase: upp (KET34_31405); pyrimidine operon attenuation protein / uracil phosphoribosyltransferase: pyrR (KET34_24030).
UMP => Uridine. UMP + H2O <=> Uridine + Orthophosphate (R00963, EC 3.1.3.5, 3.1.3.-). Catalysed by 5'-nucleotidase: KET34_33880; pyrimidine 5'-nucleotidase: KET34_08785; 5'-nucleotidase / UDP-sugar diphosphatase: KET34_06730.
Uridine => UMP. ATP + Uridine <=> ADP + UMP (R00964, EC 2.7.1.48). Catalysed by uridine kinase: udk (KET34_01280).
Uridine => UMP. GTP + Uridine <=> GDP + UMP (R00968, EC 2.7.1.48). Catalysed by uridine kinase: udk.
Uridine <=> Uracil. Uridine + Orthophosphate <=> Uracil + alpha-D-Ribose 1-phosphate (R01876, EC 2.4.2.2, 2.4.2.3). Catalysed by pyrimidine-nucleoside phosphorylase: KET34_17135; uridine phosphorylase: KET34_02235; purine/pyrimidine-nucleoside phosphorylase: KET34_07690.
CMP => Cytidine. CMP + H2O <=> Cytidine + Orthophosphate (R00511, EC 3.1.3.5, 3.1.3.-). Catalysed by 5'-nucleotidase: KET34_33880; pyrimidine 5'-nucleotidase: KET34_08785; 5'-nucleotidase / UDP-sugar diphosphatase: KET34_06730.
Cytidine => CMP. ATP + Cytidine <=> ADP + CMP (R00513, EC 2.7.1.48). Catalysed by uridine kinase: udk.
CMP <=> CDP. ATP + CMP <=> ADP + CDP (R00512, EC 2.7.4.25). Catalysed by CMP/dCMP kinase: KET34_22280.
Cytidine => CMP. GTP + Cytidine <=> GDP + CMP (R00517, EC 2.7.1.48). Catalysed by uridine kinase: udk.
Cytidine => Uridine. Cytidine + H2O <=> Uridine + Ammonia (R01878, EC 3.5.4.5). Catalysed by cytidine deaminase: KET34_11345, KET34_24440.
Cytidine <=> Cytosine. Cytidine + Orthophosphate <=> Cytosine + alpha-D-Ribose 1-phosphate (R02296, EC 2.4.2.2). Catalysed by pyrimidine-nucleoside phosphorylase: KET34_17135; purine/pyrimidine-nucleoside phosphorylase: KET34_07690.
dCMP => dUMP. dCMP + H2O <=> dUMP + Ammonia (R01663, EC 3.5.4.12). Catalysed by dCMP deaminase: KET34_24665.
dUMP => dUDP. ATP + dUMP <=> ADP + dUDP (R02098, EC 2.7.4.9). Catalysed by dTMP kinase: KET34_00095.
dUMP => Deoxyuridine. dUMP + H2O <=> Deoxyuridine + Orthophosphate (R02102, EC 3.1.3.5, 3.1.3.-). Catalysed by 5'-nucleotidase: KET34_33880; pyrimidine 5'-nucleotidase: KET34_08785; 5'-nucleotidase / UDP-sugar diphosphatase: KET34_06730.
Deoxyuridine => dUMP. ATP + Deoxyuridine <=> ADP + dUMP (R02099, EC 2.7.1.21). Catalysed by thymidine kinase: KET34_22790.
dCMP => Deoxycytidine. dCMP + H2O <=> Deoxycytidine + Orthophosphate (R01664, EC 3.1.3.5, 3.1.3.-). Catalysed by 5'-nucleotidase: KET34_33880; pyrimidine 5'-nucleotidase: KET34_08785; 5'-nucleotidase / UDP-sugar diphosphatase: KET34_06730.
Deoxycytidine => dCMP. ATP + Deoxycytidine <=> ADP + dCMP (R01666, EC 2.7.1.74). Catalysed by deoxyadenosine/deoxycytidine kinase: KET34_04650.
dCMP <=> dCDP. ATP + dCMP <=> ADP + dCDP (R01665, EC 2.7.4.25). Catalysed by CMP/dCMP kinase: KET34_22280.
Deoxycytidine => Deoxyuridine. Deoxycytidine + H2O <=> Deoxyuridine + Ammonia (R02485, EC 3.5.4.5). Catalysed by cytidine deaminase: KET34_11345, KET34_24440.
dTMP => Thymidine. dTMP + H2O <=> Thymidine + Orthophosphate (R01569, EC 3.1.3.5, 3.1.3.-). Catalysed by 5'-nucleotidase: KET34_33880; pyrimidine 5'-nucleotidase: KET34_08785; 5'-nucleotidase / UDP-sugar diphosphatase: KET34_06730.
Thymidine => dTMP. ATP + Thymidine <=> ADP + dTMP (R01567, EC 2.7.1.21). Catalysed by thymidine kinase: KET34_22790.
Thymidine <=> Thymine. Thymidine + Orthophosphate <=> Thymine + 2-Deoxy-D-ribose 1-phosphate (R01570, EC 2.4.2.2). Catalysed by pyrimidine-nucleoside phosphorylase: KET34_17135; purine/pyrimidine-nucleoside phosphorylase: KET34_07690.
dTTP => dTMP. dTTP + H2O <=> dTMP + Diphosphate (R11323, EC 3.6.1.-). Catalysed by nucleoside triphosphate pyrophosphatase: maf (KET34_27725).
Adenosine <=> Adenine. Adenosine + Orthophosphate <=> Adenine + alpha-D-Ribose 1-phosphate (R01561, EC 2.4.2.1). Catalysed by purine-nucleoside phosphorylase: KET34_22700, KET34_26760; purine-nucleoside phosphorylase: deoD; purine-nucleoside/S-methyl-5'-thioadenosine phosphorylase / adenosine deaminase: pgeF; purine/pyrimidine-nucleoside phosphorylase: KET34_07690.
Xanthine => Xanthosine 5'-phosphate. Xanthosine 5'-phosphate + Diphosphate <=> Xanthine + 5-Phospho-alpha-D-ribose 1-diphosphate (R02142, EC 2.4.2.22, 2.4.2.8). Catalysed by hypoxanthine phosphoribosyltransferase: hpt; xanthine phosphoribosyltransferase: KET34_03060, KET34_11710.
Xanthosine 5'-phosphate => Xanthosine. Xanthosine 5'-phosphate + H2O <=> Xanthosine + Orthophosphate (R02719, EC 3.1.3.5). Catalysed by 5'-nucleotidase: KET34_33880; 5'-nucleotidase / UDP-sugar diphosphatase: KET34_06730.
Xanthosine <=> Xanthine. Xanthosine + Orthophosphate <=> Xanthine + alpha-D-Ribose 1-phosphate (R02297, EC 2.4.2.1). Catalysed by purine-nucleoside phosphorylase: KET34_22700, KET34_26760; purine-nucleoside phosphorylase: deoD; purine/pyrimidine-nucleoside phosphorylase: KET34_07690.
ATP => dATP. ATP + Formate <=> dATP + CO2 + H2O (R11634, EC 1.1.98.6). Catalysed by ribonucleoside-triphosphate reductase (formate): KET34_31985.
GTP => dGTP. GTP + Formate <=> dGTP + CO2 + H2O (R11633, EC 1.1.98.6). Catalysed by ribonucleoside-triphosphate reductase (formate): KET34_31985.
UTP => UMP. UTP + H2O <=> UMP + Diphosphate (R00662, EC 3.6.1.-). Catalysed by nucleoside triphosphate pyrophosphatase: maf.
UTP => dUTP. UTP + Formate <=> dUTP + CO2 + H2O (R11635, EC 1.1.98.6). Catalysed by ribonucleoside-triphosphate reductase (formate): KET34_31985.
CTP => CMP. CTP + H2O <=> CMP + Diphosphate (R00515, EC 3.6.1.-). Catalysed by nucleoside triphosphate pyrophosphatase: maf.
CTP => dCTP. CTP + Formate <=> dCTP + CO2 + H2O (R11636, EC 1.1.98.6). Catalysed by ribonucleoside-triphosphate reductase (formate): KET34_31985.
XTP => Xanthosine 5'-phosphate. XTP + H2O <=> Xanthosine 5'-phosphate + Diphosphate (R02720, EC 3.6.1.66). Catalysed by XTP/dITP diphosphohydrolase: KET34_27915.
dIDP <=> dITP. ATP + dIDP <=> ADP + dITP (R03530, EC 2.7.4.6). Catalysed by nucleoside-diphosphate kinase: ndk.
dITP => 2'-Deoxyinosine 5'-phosphate. dITP + H2O <=> 2'-Deoxyinosine 5'-phosphate + Diphosphate (R03531, EC 3.6.1.66). Catalysed by XTP/dITP diphosphohydrolase: KET34_27915.
2'-Deoxyinosine 5'-phosphate => Deoxyinosine. 2'-Deoxyinosine 5'-phosphate + H2O <=> Deoxyinosine + Orthophosphate (R12958, EC 3.1.3.5). Catalysed by 5'-nucleotidase: KET34_33880; 5'-nucleotidase / UDP-sugar diphosphatase: KET34_06730.
Deoxyinosine <=> Hypoxanthine. Deoxyinosine + Orthophosphate <=> Hypoxanthine + 2-Deoxy-D-ribose 1-phosphate (R02748, EC 2.4.2.1). Catalysed by purine-nucleoside phosphorylase: KET34_22700, KET34_26760; purine-nucleoside phosphorylase: deoD.
IDP <=> ITP. ATP + IDP <=> ADP + ITP (R00722, EC 2.7.4.6). Catalysed by nucleoside-diphosphate kinase: ndk.
dAMP <=> dADP. ATP + dAMP <=> ADP + dADP (R01547, EC 2.7.4.3). Catalysed by adenylate kinase: KET34_30570.
dAMP => Deoxyadenosine. dAMP + H2O <=> Deoxyadenosine + Orthophosphate (R02088, EC 3.1.3.5). Catalysed by 5'-nucleotidase: KET34_33880; 5'-nucleotidase / UDP-sugar diphosphatase: KET34_06730.
Deoxyadenosine => dAMP. ATP + Deoxyadenosine <=> ADP + dAMP (R02089, EC 2.7.1.76). Catalysed by deoxyadenosine/deoxycytidine kinase: KET34_04650.
Deoxyadenosine <=> Adenine. Deoxyadenosine + Orthophosphate <=> Adenine + 2-Deoxy-D-ribose 1-phosphate (R02557, EC 2.4.2.1). Catalysed by purine-nucleoside phosphorylase: KET34_22700, KET34_26760; purine-nucleoside phosphorylase: deoD.

Name of this pathway: Nucleotide metabolism - Paenibacillus pabuli
KEGG pathway ppab01232
Class: Pathway map

Modules complete in this genome
Adenine ribonucleotide biosynthesis, IMP => ADP,ATP (M00049)
Guanine ribonucleotide biosynthesis, IMP => GDP,GTP (M00050)
Pyrimidine ribonucleotide biosynthesis, UMP => UDP/UTP,CDP/CTP (M00052)
Deoxyribonucleotide biosynthesis, ADP/GDP/CDP/UDP => dATP/dGTP/dCTP/dUTP (M00053)
Pyrimidine deoxyribonucleotide biosynthesis, UDP => dTTP (M00938)
